Pathway: Mismatch repair - Synechococcus sp. JA-2-3B'a(2-13)
KEGG pathway cyb03430
Organism: Synechococcus sp. JA-2-3B'a(2-13) (Prokaryotes > Bacteria > Cyanobacteriota > Synechococcus)
Derived from the reference map by orthology, which does not show that the pathway is active here.
Class: Genetic Information Processing > Replication and repair

Genes
* mutS (CYB_2731): DNA mismatch repair protein MutS [K03555]
* CYB_2373: MutS2 family protein [K07456]
* CYB_2276: putative DNA mismatch repair protein MutL [K03572]
* pcrA (CYB_1368): ATP-dependent DNA helicase PcrA [K03657; EC 5.6.2.4]
* CYB_2100: helicase, UvrD/REP family [K03657; EC 5.6.2.4]
* xseA (CYB_0088): exodeoxyribonuclease VII, large subunit [K03601; EC 3.1.11.6]
* xseB (CYB_0089): exodeoxyribonuclease VII, small subunit [K03602; EC 3.1.11.6]
* recJ-1 (CYB_0828): single-stranded-DNA-specific exonuclease RecJ [K07462; EC 3.1.-.-]
* recJ-2 (CYB_1106): single-stranded-DNA-specific exonuclease RecJ [K07462; EC 3.1.-.-]
* CYB_0117: putative single-strand binding protein [K03111]
* CYB_1663: single-strand binding family protein [K03111]
* dnaE (CYB_1183): DNA polymerase III, alpha subunit [K02337; EC 2.7.7.7]
* dnaN (CYB_1539): DNA polymerase III, beta subunit [K02338; EC 2.7.7.7]
* dnaX (CYB_1304): DNA polymerase III, subunits gamma and tau [K02343; EC 2.7.7.7]
* holA (CYB_2699): DNA polymerase III, delta subunit [K02340; EC 2.7.7.7]
* CYB_1099: putative DNA polymerase III, delta' subunit [K02341; EC 2.7.7.7]
* ligA (CYB_1335): DNA ligase, NAD-dependent [K01972; EC 6.5.1.2]
* CYB_2715: D12 class N6 adenine-specific DNA methyltransferase [K06223; EC 2.1.1.72]
